One subsystem of M8_S152.asm1 (Gibbons-Lab/2023_cdiff_venturelli), a genome-scale metabolic model of an organism or community that the file does not name: 4 reactions and 2 genes.
The model file names no subsystems; reactions are grouped by the subsystem or pathway that their identifiers have in BiGG, VMH, KEGG or MetaCyc, so a group may be only a fragment of its pathway.

1. Beta glucosidase  cellobiose, EC 3.2.1.21, 3.2.1.74
   Cellobiose + H2O -> 2 D-Glucose  (extracellular space)
   Genes: M8_S152_k141_147_104

2. Beta glucosidase  methyl alpha D glucoside, EC 3.2.1.21
   H2O + Alpha Methyl D glucoside -> D-Glucose + Methanol  (extracellular space)
   Genes: M8_S152_k141_147_104

3. Beta glucosidase, EC 3.2.1.21
   H2O + Beta Methylglucoside -> D-Glucose + Methanol  (extracellular space)
   Genes: M8_S152_k141_147_104

4. Salicin 6 phosphate glucohydrolase, EC 3.2.1.86
   H2O + Salicin 6-phosphate -> 2 Hydroxymethyl phenol + D-Glucose 6-phosphate  (cytosol)
   Genes: M8_S152_k141_147_104 or (M8_S152_k141_147_104 and M8_S152_k141_147_266)

Genes: M8_S152_k141_147_104, M8_S152_k141_147_266

Subsystem: Carbohydrates and related molecules